Exopolysaccharide biosynthesis - Dehalococcoides mccartyi GT
KEGG pathway deg00543
Organism: Dehalococcoides mccartyi GT (Prokaryotes > Bacteria > Chloroflexota > Dehalococcoides)
Derived from the reference map by orthology, which does not show that the pathway is active here.
Class: Metabolism > Glycan biosynthesis and metabolism

Extracellular polysaccharides or exopolysaccharides (EPS) are diverse macromolecules synthesized by microorganisms and secreted into the surrounding environment. Major parts of biofilms for bacterial communities are formed by exopolysaccharides, such as colonic acid, alginate, Psl polysaccharide, poly-N-acetyl-glucosamine and vibrio polysaccharide. Other examples of EPSs include amylovoran and stewartan in plant-pathogenic bacteria, as well as industrially used xanthan.

## Genes
* DehalGT_1383: serine O-acetyltransferase [K00640; EC 2.3.1.30]
